MEint10152_SEED_model (celawson87/reverseEcology): Reactions with no subsystem (part 2 of 2)
Organism: an organism or community that the file does not name
262 reactions and 173 genes.

- Gly-Phe + H2O <=> L-Phenylalanine + Glycine in the cytosol_0. Gly-Phe aminopeptidase (EC 3.4.11.2), encoded by MEint10152_CDS_2016 or MEint10152_CDS_976 or (MEint10152_CDS_1671 or MEint10152_CDS_870).
- H2O + Gly-Tyr <=> L-Tyrosine + Glycine in the cytosol_0. Gly-Try aminopeptidase (EC 3.4.11.2), encoded by MEint10152_CDS_2016 or MEint10152_CDS_976 or (MEint10152_CDS_1671 or MEint10152_CDS_870).
- Gly-Met + H2O <=> L-Methionine + Glycine in the cytosol_0. aminopeptidase (EC 3.4.13.18), encoded by MEint10152_CDS_2016 or MEint10152_CDS_976 or (MEint10152_CDS_1671 or MEint10152_CDS_870).
- ATP + 1-deoxy-D-xylulose5-phosphate + L-Tyrosine + L-Cysteine => 4-Hydroxy-benzylalcohol + AMP + 4-Methyl-5--2-phosphoethyl-thiazole + L-Alanine + H2O + CO2 + PPi in the cytosol_0. thiazole phosphate synthesis, encoded by MEint10152_CDS_1754 and unknown genes.
- H2O + ala-L-asp-L <=> L-Aspartate + L-Alanine in the cytosol_0. aminopeptidase (EC 3.4.13.18), encoded by MEint10152_CDS_2016 or MEint10152_CDS_976 or (MEint10152_CDS_1671 or MEint10152_CDS_870).
- H2O + Ala-His <=> L-Histidine + L-Alanine in the cytosol_0. aminopeptidase (EC 3.4.13.18), encoded by MEint10152_CDS_2016 or MEint10152_CDS_976 or (MEint10152_CDS_1671 or MEint10152_CDS_870).
- H2O + Ala-Gln <=> L-Glutamine + L-Alanine in the cytosol_0. aminopeptidase (EC 3.4.13.18), encoded by MEint10152_CDS_2016 or MEint10152_CDS_976 or (MEint10152_CDS_1671 or MEint10152_CDS_870).
- H2O + LACT <=> D-Glucose + Galactose in the cytosol_0. Lactose galactohydrolase (EC 3.2.1.108), encoded by MEint10152_CDS_252.
- Maltose + Maltohexaose <=> D-Glucose + Maltoheptaose in the cytosol_0. Amylomaltase (maltohexaose) (EC 2.4.1.25), encoded by MEint10152_CDS_1850.
- H2O + alpha-Methyl-D-glucoside <=> D-Glucose + Methanol in the cytosol_0. beta-glucosidase (methyl-alpha-D-glucoside) (EC 3.2.1.21), encoded by MEint10152_CDS_1879.
- beta-Methylglucoside + H2O <=> D-Glucose + Methanol in the cytosol_0. beta-glucosidase (EC 3.2.1.21), encoded by MEint10152_CDS_1879.
- Isopentadecanoyllipoteichoic acid (n=24), linked, unsubstituted + 24 UDP-glucose <=> Isopentadecanoyllipoteichoic acid (n=24), linked, glucose substituted + 24 UDP in the cytosol_0. isopentadecanoyl-lipoteichoic acid synthesis (n=24), linked, glucose substituted (EC 2.4.1.52), encoded by MEint10152_CDS_312.
- fe3 [extracellular_0] + 2 Citrate [extracellular_0] + ATP [cytosol_0] + H2O [cytosol_0] => fe3 [cytosol_0] + H+ [cytosol_0] + 2 Citrate [cytosol_0] + Phosphate [cytosol_0] + ADP [cytosol_0]. iron (III) dicitrate transport via ABC system, encoded by MEint10152_CDS_1541.
- Citrate <=> Oxaloacetate + Acetate in the cytosol_0. Citrate oxaloacetate-lyase ((pro-3S)-CH2COO- -->acetate) (EC 4.1.3.6), encoded by MEint10152_CDS_1954.
- Citrate <=> Isocitrate in the cytosol_0. citrate hydro-lyase (EC 4.2.1.3), encoded by unknown genes and MEint10152_CDS_834 and unknown gene and MEint10152_CDS_834.
- 2 Isobutyryl-CoA + O2 => 2 Methacrylyl-CoA + 2 H2O in the cytosol_0. 2-Methylpropanoyl-CoA:oxygen 2,3-oxidoreductase (EC 1.3.99.2), encoded by MEint10152_CDS_1206 or MEint10152_CDS_673 or MEint10152_CDS_363 or MEint10152_CDS_1230 or MEint10152_CDS_1238 or MEint10152_CDS_1674 or MEint10152_CDS_1212 or MEint10152_CDS_1229 or MEint10152_CDS_639 or MEint10152_CDS_1205 or MEint10152_CDS_128 or MEint10152_CDS_1164 or MEint10152_CDS_1211.
- H+ + NADH + 10-methyl-trans-undec-2-enoyl-ACP => NAD + 10-methyl-undecanoyl-ACP in the cytosol_0. 10-methyl-trans-undec-2-enoyl-ACP:NAD+ oxidoreductase (A-specific) (EC 1.3.1.0), encoded by MEint10152_CDS_842.
- H+ + Malonyl-acyl-carrierprotein- + 10-methyl-undecanoyl-ACP => 12-methyl-3-oxo-tridecanoyl-ACP + ACP + CO2 in the cytosol_0. 10-methyl-undecanoyl-ACP:malonyl-[acyl-carrier-protein] C-acyltransferase (decarboxylating) (EC 2.3.1.0), encoded by unknown gene and (MEint10152_CDS_935 or MEint10152_CDS_934).
- 12-methyl-3-oxo-tridecanoyl-ACP + H+ + NADPH <=> NADP + 12-methyl-3-hydroxy-tridecanoyl-ACP in the cytosol_0. 12-methyl-3-oxo-tridecanoyl-ACP:NADP+ oxidoreductase (EC 1.1.1.0), encoded by MEint10152_CDS_841 or MEint10152_CDS_127 or MEint10152_CDS_202 or MEint10152_CDS_157.
- H+ + NADH + (2E)-Octenoyl-CoA => NAD + Octanoyl-CoA in the cytosol_0. acyl-CoA dehydrogenase (octanoyl-CoA) (EC 1.3.99.3), encoded by MEint10152_CDS_888.
- Prenol-45n teichoic acid + 45 UDP-glucose <=> 45 UDP + Prenol-45n teichoic acid-glucose substituted in the cytosol_0. Poly(glycerol-phosphate) alpha-glucosyltransferase (EC 2.4.1.52), encoded by MEint10152_CDS_312.
- H+ + hexadecanoyl-acp + Malonyl-acyl-carrierprotein- => ACP + CO2 + 3-Oxooctodecanoyl-ACP in the cytosol_0. 3-Oxooctodecanoyl-ACP:malonyl-[acyl-carrier-protein] C-acyltransferase (decarboxylating) (EC 2.3.1.0), encoded by unknown gene and (MEint10152_CDS_935 or MEint10152_CDS_934).
- H+ + 3-Oxooctodecanoyl-ACP + NADPH <=> NADP + 3-Hydroxyoctodecanoyl-ACP in the cytosol_0. 3-Hydroxyoctodecanoyl-ACP:NADP+ oxidoreductase (EC 1.1.1.0), encoded by MEint10152_CDS_841 or MEint10152_CDS_127 or MEint10152_CDS_202 or MEint10152_CDS_157.
- TTP + NAD <=> NADP + dTDP in the cytosol_0. NAD kinase (dTTP) (EC 2.7.1.23), encoded by MEint10152_CDS_1087.
- H+ + NADH + 12-methyl-trans-tetra-dec-2-enoyl-ACP => 12-methyl-tetra-decanoyl-ACP + NAD in the cytosol_0. 12-methyl-trans-tetra-dec-2-enoyl-ACP:NAD+ oxidoreductase (A-specific) (EC 1.3.1.0), encoded by MEint10152_CDS_842.
- 12-methyl-tetra-decanoyl-ACP + H+ + Malonyl-acyl-carrierprotein- => ACP + CO2 + 14-methyl-3-oxo-hexa-decanoyl-ACP in the cytosol_0. 12-methyl-tetra-decanoyl-ACP:malonyl-[acyl-carrier-protein] C-acyltransferase (decarboxylating) (EC 2.3.1.0), encoded by unknown gene and (MEint10152_CDS_935 or MEint10152_CDS_934).
- H+ + 14-methyl-3-oxo-hexa-decanoyl-ACP + NADPH <=> 14-methyl-3-hydroxy-hexa-decanoyl-ACP + NADP in the cytosol_0. 14-methyl-3-oxo-hexa-decanoyl-ACP:NADP+ oxidoreductase (EC 1.1.1.0), encoded by MEint10152_CDS_841 or MEint10152_CDS_127 or MEint10152_CDS_202 or MEint10152_CDS_157.
- H2O + 2-Acyl-sn-glycero-3-phosphoethanolamine tetradec-7-enoyl => H+ + Glycerophosphoethanolamine + tetradecenoate in the cytosol_0. Lysophospholipase L2 (2-acylglycerophosphoethanolamine, n-C14:1) (EC 3.1.1.5), encoded by MEint10152_CDS_1232.
- ATP + NH3 + Undecaprenyl-diphospho-N-acetylmuramoyl--N-acetylglucosamine-L-ala-D-glu-meso-2-6-diaminopimeloyl-D-ala-D-ala => H+ + Phosphate + Undecaprenyl-diphospho-N-acetylmuramoyl-(N-acetylglucosamine)-L-alanyl-D-glutaminyl-meso-2,6-diaminopimeloyl-D-alanyl-D-alanine + ADP in the cytosol_0. Undecaprenyl-diphospho-N-acetylmuramoyl-(N-acetylglucosamine)- (EC 6.3.1.2), encoded by MEint10152_CDS_1708 or MEint10152_CDS_1721.
- S-Adenosyl-L-methionine + Cobalt-precorrin 2 <=> H+ + Cobalt-precorrin 3 + S-Adenosyl-homocysteine in the cytosol_0. S-adenosyl-L-methionine:cobalt-factor-II C20-methyltransferase (EC 2.1.1.151), encoded by MEint10152_CDS_1580.
- => Protein biosynthesis in the cytosol_0. Protein biosynthesis, encoded by MEint10152_CDS_1870 and MEint10152_CDS_1664 and MEint10152_CDS_1665 and MEint10152_CDS_1660 and MEint10152_CDS_1645 and MEint10152_CDS_1792 and MEint10152_CDS_1243 and MEint10152_CDS_1662 and MEint10152_CDS_1647 and MEint10152_CDS_1646 and unknown gene and MEint10152_CDS_1744 and MEint10152_CDS_1343 and MEint10152_CDS_1493 and unknown gene and MEint10152_CDS_1003 and MEint10152_CDS_161 and unknown genes and MEint10152_CDS_1651 and unknown gene and MEint10152_CDS_1681 and unknown gene and (MEint10152_CDS_1130 or MEint10152_CDS_340) and MEint10152_CDS_1092 and unknown gene and MEint10152_CDS_1667 and unknown genes and MEint10152_CDS_1837 and MEint10152_CDS_1648 and MEint10152_CDS_1732 and unknown gene and MEint10152_CDS_721 and unknown gene and MEint10152_CDS_1147 and unknown gene and MEint10152_CDS_1146 and MEint10152_CDS_920 and MEint10152_CDS_1680 and MEint10152_CDS_1644 and unknown genes and MEint10152_CDS_1794 and MEint10152_CDS_1652 and MEint10152_CDS_1658 and MEint10152_CDS_1297 and MEint10152_CDS_162 and unknown gene and MEint10152_CDS_1649 and MEint10152_CDS_1663 and MEint10152_CDS_1659 and MEint10152_CDS_343 and MEint10152_CDS_1666 and MEint10152_CDS_1832 and MEint10152_CDS_551 and MEint10152_CDS_411 and MEint10152_CDS_339 and MEint10152_CDS_998 and unknown genes and MEint10152_CDS_229 and MEint10152_CDS_1643 and MEint10152_CDS_1650 and MEint10152_CDS_504 and unknown gene and MEint10152_CDS_1682 and MEint10152_CDS_1791 and MEint10152_CDS_720 and MEint10152_CDS_957 and MEint10152_CDS_1642 and unknown genes and MEint10152_CDS_1684 and MEint10152_CDS_1004.
- 24 UDP-glucose + Anteisoheptadecanoyllipoteichoic acid (n=24), linked, unsubstituted <=> Anteisoheptadecanoyllipoteichoic acid (n=24), linked, glucose substituted + 24 UDP in the cytosol_0. anteisoheptadecanoyl-lipoteichoic acid synthesis (n=24), linked, glucose substituted (EC 2.4.1.52), encoded by MEint10152_CDS_312.
- H+ + NADH + trans-Octodec-2-enoyl-ACP => Octodecanoyl-ACP + NAD in the cytosol_0. trans-Octodec-2-enoyl-ACP:NAD+ oxidoreductase (A-specific) (EC 1.3.1.0), encoded by MEint10152_CDS_842.
- => DNA replication in the cytosol_0. DNA replication, encoded by MEint10152_CDS_1564 and MEint10152_CDS_1739 and unknown genes and MEint10152_CDS_505 and (MEint10152_CDS_23 or MEint10152_CDS_1304) and unknown gene and MEint10152_CDS_1793 and MEint10152_CDS_1077 and unknown genes and MEint10152_CDS_1078 and unknown gene and MEint10152_CDS_648 and MEint10152_CDS_1733 and MEint10152_CDS_1296 and MEint10152_CDS_79 and MEint10152_CDS_1734 and unknown genes and MEint10152_CDS_337 and unknown gene.
- H2O + 2-Acyl-sn-glycero-3-phosphoglycerol tetradec-7-enoyl => H+ + tetradecenoate + Glycerophosphoglycerol in the cytosol_0. Lysophospholipase L2 (2-acylglycerophosphoglycerol, n-C14:1) (EC 3.1.1.5), encoded by MEint10152_CDS_1232.
- H+ + NADH + 13-methyl-trans-tetra-dec-2-enoyl-ACP => 13-methyl-tetra-decanoyl-ACP + NAD in the cytosol_0. 13-methyl-trans-tetra-dec-2-enoyl-ACP:NAD+ oxidoreductase (A-specific) (EC 1.3.1.0), encoded by MEint10152_CDS_842.
- 13-methyl-tetra-decanoyl-ACP + H+ + Malonyl-acyl-carrierprotein- => 15-methyl-3-oxo-hexa-decanoyl-ACP + ACP + CO2 in the cytosol_0. 13-methyl-tetra-decanoyl-ACP:malonyl-[acyl-carrier-protein] C-acyltransferase (decarboxylating) (EC 2.3.1.0), encoded by unknown gene and (MEint10152_CDS_935 or MEint10152_CDS_934).
- 15-methyl-3-oxo-hexa-decanoyl-ACP + H+ + NADPH <=> NADP + 15-methyl-3-hydroxy-hexa-decanoyl-ACP in the cytosol_0. 15-methyl-3-oxo-hexa-decanoyl-ACP:NADP+ oxidoreductase (EC 1.1.1.0), encoded by MEint10152_CDS_841 or MEint10152_CDS_127 or MEint10152_CDS_202 or MEint10152_CDS_157.
- H+ + NADH + 6-methyl-trans-oct-2-enoyl-ACP => 6-methyl-octanoyl-ACP + NAD in the cytosol_0. 6-methyl-trans-oct-2-enoyl-ACP:NAD+ oxidoreductase (A-specific) (EC 1.3.1.0), encoded by MEint10152_CDS_842.
- H+ + 6-methyl-octanoyl-ACP + Malonyl-acyl-carrierprotein- => ACP + CO2 + 8-methyl-3-oxo-decanoyl-ACP in the cytosol_0. 6-methyl-octanoyl-ACP:malonyl-[acyl-carrier-protein] C-acyltransferase (decarboxylating) (EC 2.3.1.0), encoded by unknown gene and (MEint10152_CDS_935 or MEint10152_CDS_934).
- H+ + 8-methyl-3-oxo-decanoyl-ACP + NADPH <=> NADP + 8-methyl-3-hydroxy-decanoyl-ACP in the cytosol_0. 8-methyl-3-oxo-decanoyl-ACP:NADP+ oxidoreductase (EC 1.1.1.0), encoded by MEint10152_CDS_841 or MEint10152_CDS_127 or MEint10152_CDS_202 or MEint10152_CDS_157.
- Homocysteine + L-Serine <=> H2O + Cystathionine in the cytosol_0. L-Serine hydro-lyase (adding homocysteine) (EC 4.2.1.22), encoded by MEint10152_CDS_272.
- Anteisopentadecanoyllipoteichoic acid (n=24), linked, unsubstituted + 24 UDP-glucose <=> 24 UDP + Anteisopentadecanoyllipoteichoic acid (n=24), linked, glucose substituted in the cytosol_0. anteisopentadecanoyl-lipoteichoic acid synthesis (n=24), linked, glucose substituted (EC 2.4.1.52), encoded by MEint10152_CDS_312.
- H+ + (2E)-Tetradecenoyl-CoA + NADH => Myristoyl-CoA + NAD in the cytosol_0. acyl-CoA dehydrogenase (tetradecanoyl-CoA) (EC 1.3.99.3), encoded by MEint10152_CDS_888.
- Ubiquinone-8 + FADH2 => FAD + Ubiquinol-8 in the cytosol_0. succinate dehyrdogenase, encoded by (MEint10152_CDS_190 and MEint10152_CDS_189) or MEint10152_CDS_1187 or MEint10152_CDS_1188.
- H+ + H2O + L-2-Lysophosphatidylethanolamine => ocdca + Glycerophosphoethanolamine in the cytosol_0. Lysophospholipase L1 (2-acylglycerophosphoethanolamine, n-C18:0) (periplasm) (EC 3.1.1.5), encoded by MEint10152_CDS_1232.
- H+ + NADH + 10-methyl-trans-dodec-2-enoyl-ACP => 10-methyl-dodecanoyl-ACP + NAD in the cytosol_0. 10-methyl-trans-dodec-2-enoyl-ACP:NAD+ oxidoreductase (A-specific) (EC 1.3.1.0), encoded by MEint10152_CDS_842.
- 10-methyl-dodecanoyl-ACP + H+ + Malonyl-acyl-carrierprotein- => ACP + CO2 + 12-methyl-3-oxo-tetra-decanoyl-ACP in the cytosol_0. 10-methyl-dodecanoyl-ACP:malonyl-[acyl-carrier-protein] C-acyltransferase (decarboxylating) (EC 2.3.1.0), encoded by unknown gene and (MEint10152_CDS_935 or MEint10152_CDS_934).
- H+ + 12-methyl-3-oxo-tetra-decanoyl-ACP + NADPH <=> 12-methyl-3-hydroxy-tetra-decanoyl-ACP + NADP in the cytosol_0. 12-methyl-3-oxo-tetra-decanoyl-ACP:NADP+ oxidoreductase (EC 1.1.1.0), encoded by MEint10152_CDS_841 or MEint10152_CDS_127 or MEint10152_CDS_202 or MEint10152_CDS_157.
- ALCTT <=> 2-Oxo-3-hydroxyisovalerate in the cytosol_0. 2-Acetolactate methylmutase (EC 5.4.99.3), encoded by MEint10152_CDS_1065.
- Palmitoyllipoteichoic acid (n=24), linked, unsubstituted + 24 UDP-glucose <=> 24 UDP + Palmitoyllipoteichoic acid (n=24), linked, glucose substituted in the cytosol_0. palmitoyl-lipoteichoic acid synthesis (n=24), linked, glucose substituted (EC 2.4.1.52), encoded by MEint10152_CDS_312.
- 7-methyl-trans-oct-2-enoyl-ACP + H+ + NADH => NAD + 7-methyl-octanoyl-ACP in the cytosol_0. 7-methyl-trans-oct-2-enoyl-ACP:NAD+ oxidoreductase (A-specific) (EC 1.3.1.0), encoded by MEint10152_CDS_842.
- H+ + Malonyl-acyl-carrierprotein- + 7-methyl-octanoyl-ACP => 9-methyl-3-oxo-decanoyl-ACP + ACP + CO2 in the cytosol_0. 7-methyl-octanoyl-ACP:malonyl-[acyl-carrier-protein] C-acyltransferase (decarboxylating) (EC 2.3.1.0), encoded by unknown gene and (MEint10152_CDS_935 or MEint10152_CDS_934).
- 9-methyl-3-oxo-decanoyl-ACP + H+ + NADPH <=> NADP + 9-methyl-3-hydroxy-decanoyl-ACP in the cytosol_0. 9-methyl-3-oxo-decanoyl-ACP:NADP+ oxidoreductase (EC 1.1.1.0), encoded by MEint10152_CDS_841 or MEint10152_CDS_127 or MEint10152_CDS_202 or MEint10152_CDS_157.
- H+ + NADH + 15-methyl-trans-hexa-dec-2-enoyl-ACP => NAD + 15-methyl-hexa-decanoyl-ACP in the cytosol_0. 15-methyl-trans-hexa-dec-2-enoyl-ACP:NAD+ oxidoreductase (A-specific) (EC 1.3.1.0), encoded by MEint10152_CDS_842.
- Dihydrolipoamide + NAD <=> Lipoamide + H+ + NADH in the cytosol_0. Dihydrolipoamide:NAD+ oxidoreductase (EC 1.8.1.4), encoded by MEint10152_CDS_1416.
- H+ + 4-methyl-trans-hex-2-enoyl-ACP + NADH => NAD + 4-methyl-hexanoyl-ACP in the cytosol_0. 4-methyl-trans-hex-2-enoyl-ACP:NAD+ oxidoreductase (A-specific) (EC 1.3.1.0), encoded by MEint10152_CDS_842.
- H+ + Malonyl-acyl-carrierprotein- + 4-methyl-hexanoyl-ACP => ACP + CO2 + 6-methyl-3-oxo-octanoyl-ACP in the cytosol_0. 4-methyl-hexanoyl-ACP:malonyl-[acyl-carrier-protein] C-acyltransferase (decarboxylating) (EC 2.3.1.0), encoded by unknown gene and (MEint10152_CDS_935 or MEint10152_CDS_934).
- H+ + 6-methyl-3-oxo-octanoyl-ACP + NADPH <=> 6-methyl-3-hydroxy-octanoyl-ACP + NADP in the cytosol_0. 6-methyl-3-oxo-octanoyl-ACP:NADP+ oxidoreductase (EC 1.1.1.0), encoded by MEint10152_CDS_841 or MEint10152_CDS_127 or MEint10152_CDS_202 or MEint10152_CDS_157.
- Isohexadecanoyllipoteichoic acid (n=24), linked, unsubstituted + 24 UDP-glucose <=> 24 UDP + Isohexadecanoyllipoteichoic acid (n=24), linked, glucose substituted in the cytosol_0. isohexadecanoyl-lipoteichoic acid synthesis (n=24), linked, glucose substituted (EC 2.4.1.52), encoded by MEint10152_CDS_312.
- Isotetradecanoyllipoteichoic acid (n=24), linked, unsubstituted + 24 UDP-glucose <=> Isotetradecanoyllipoteichoic acid (n=24), linked, glucose substituted + 24 UDP in the cytosol_0. isotetradecanoyl-lipoteichoic acid synthesis (n=24), linked, glucose substituted (EC 2.4.1.52), encoded by MEint10152_CDS_312.
- ATP + Sulfate + H2O + GTP <=> APS + Phosphate + PPi + GDP in the cytosol_0. Sulfate adenyltransferase (EC 2.7.7.4), encoded by MEint10152_CDS_966 and MEint10152_CDS_965.
- APS + trdrd => trdox + AMP + Sulfite in the cytosol_0. APSPTi (EC 1.8.4.10), encoded by MEint10152_CDS_487 and MEint10152_CDS_487.
- 3 Oxidizedferredoxin + 3 H2O + H2S <=> 7 H+ + 3 Reducedferredoxin + Sulfite in the cytosol_0. Hydrogen-sulfide:ferredoxin oxidoreductase (EC 1.8.7.1), encoded by MEint10152_CDS_486.
- H+ + NADP + Reducedferredoxin <=> Oxidizedferredoxin + NADPH in the cytosol_0. Ferredoxin:NADP+ oxidoreductase (EC 1.18.1.2), encoded by MEint10152_CDS_1760.
- H+ + Succinyl-CoA + CO2 + Reducedferredoxin <=> Oxidizedferredoxin + 2-Oxoglutarate + CoA in the cytosol_0. 2-oxoglutarate synthase (rev) (EC 1.2.7.3), encoded by MEint10152_CDS_992 or MEint10152_CDS_991.
- trdox + H2O + Peptide-L-methionine <=> Peptide-L-methionine (R)-S-oxide + trdrd in the cytosol_0. peptide-methionine:thioredoxin-disulfide S-oxidoreductase (EC 1.8.4.12), encoded by MEint10152_CDS_715.
- trdrd + H2O2 => trdox + 2 H2O in the cytosol_0. hydrogen peroxide reductase (thioredoxin) (EC 1.11.1.-), encoded by MEint10152_CDS_1755 or MEint10152_CDS_831.
- => RNA transcription in the cytosol_0. RNA transcription, encoded by unknown genes and MEint10152_CDS_693 and unknown gene and MEint10152_CDS_1683 and unknown genes and MEint10152_CDS_118 and unknown gene and MEint10152_CDS_117 and unknown genes.
- H+ + NADH + 12-methyl-trans-tridec-2-enoyl-ACP => 12-methyl-tridecanoyl-ACP + NAD in the cytosol_0. 12-methyl-trans-tridec-2-enoyl-ACP:NAD+ oxidoreductase (A-specific) (EC 1.3.1.0), encoded by MEint10152_CDS_842.
- H+ + 12-methyl-tridecanoyl-ACP + Malonyl-acyl-carrierprotein- => ACP + CO2 + 14-methyl-3-oxo-pentadecanoyl-ACP in the cytosol_0. 12-methyl-tridecanoyl-ACP:malonyl-[acyl-carrier-protein] C-acyltransferase (decarboxylating) (EC 2.3.1.0), encoded by unknown gene and (MEint10152_CDS_935 or MEint10152_CDS_934).
- H+ + 14-methyl-3-oxo-pentadecanoyl-ACP + NADPH <=> NADP + 14-methyl-3-hydroxy-pentadecanoyl-ACP in the cytosol_0. 14-methyl-3-oxo-pentadecanoyl-ACP:NADP+ oxidoreductase (EC 1.1.1.0), encoded by MEint10152_CDS_841 or MEint10152_CDS_127 or MEint10152_CDS_202 or MEint10152_CDS_157.
- H+ + NADH + 9-methyl-trans-dec-2-enoyl-ACP => 9-methyl-decanoyl-ACP + NAD in the cytosol_0. 9-methyl-trans-dec-2-enoyl-ACP:NAD+ oxidoreductase (A-specific) (EC 1.3.1.0), encoded by MEint10152_CDS_842.
- 9-methyl-decanoyl-ACP + H+ + Malonyl-acyl-carrierprotein- => ACP + CO2 + 11-methyl-3-oxo-dodecanoyl-ACP in the cytosol_0. 9-methyl-decanoyl-ACP:malonyl-[acyl-carrier-protein] C-acyltransferase (decarboxylating) (EC 2.3.1.0), encoded by unknown gene and (MEint10152_CDS_935 or MEint10152_CDS_934).
- H+ + 11-methyl-3-oxo-dodecanoyl-ACP + NADPH <=> 11-methyl-3-hydroxy-dodecanoyl-ACP + NADP in the cytosol_0. 11-methyl-3-oxo-dodecanoyl-ACP:NADP+ oxidoreductase (EC 1.1.1.0), encoded by MEint10152_CDS_841 or MEint10152_CDS_127 or MEint10152_CDS_202 or MEint10152_CDS_157.
- 2 NO + 2 O2 + NADPH <=> H+ + NADP + 2 Nitrate in the cytosol_0. nitric oxide, NADPH2:oxygen oxidoreductase (EC 1.14.12.17), encoded by MEint10152_CDS_705.
- 2 NO + NADH + 2 O2 <=> H+ + 2 Nitrate + NAD in the cytosol_0. nitric oxide, NAD(P)H2:oxygen oxidoreductase (EC 1.14.12.17), encoded by MEint10152_CDS_705.
- Myristoyllipoteichoic acid (n=24), linked, unsubstituted + 24 UDP-glucose <=> Myristoyllipoteichoic acid (n=24), linked, glucose substituted + 24 UDP in the cytosol_0. myristoyl-lipoteichoic acid synthesis (n=24), linked, glucose substituted (EC 2.4.1.52), encoded by MEint10152_CDS_312.
- H+ + (2E)-Dodecenoyl-CoA + NADH => Lauroyl-CoA + NAD in the cytosol_0. acyl-CoA dehydrogenase (dodecanoyl-CoA) (EC 1.3.99.3), encoded by MEint10152_CDS_888.
- H+ + NADH + 4-methyl-trans-pent-2-enoyl-ACP => NAD + 4-methyl-pentanoyl-ACP in the cytosol_0. 4-methyl-trans-pent-2-enoyl-ACP:NAD+ oxidoreductase (A-specific) (EC 1.3.1.0), encoded by MEint10152_CDS_842.
- H+ + Malonyl-acyl-carrierprotein- + 4-methyl-pentanoyl-ACP => 6-methyl-3-oxo-heptanoyl-ACP + ACP + CO2 in the cytosol_0. 4-methyl-pentanoyl-ACP:malonyl-[acyl-carrier-protein] C-acyltransferase (decarboxylating) (EC 2.3.1.0), encoded by unknown gene and (MEint10152_CDS_935 or MEint10152_CDS_934).
- 6-methyl-3-oxo-heptanoyl-ACP + H+ + NADPH <=> NADP + 6-methyl-3-hydroxy-heptanoyl-ACP in the cytosol_0. 6-methyl-3-oxo-heptanoyl-ACP:NADP+ oxidoreductase (EC 1.1.1.0), encoded by MEint10152_CDS_841 or MEint10152_CDS_127 or MEint10152_CDS_202 or MEint10152_CDS_157.
- (2E)-Hexadecenoyl-CoA + H+ + NADH => Palmitoyl-CoA + NAD in the cytosol_0. acyl-CoA dehydrogenase (hexadecanoyl-CoA) (EC 1.3.99.3), encoded by MEint10152_CDS_888.
- H+ + 6-methyl-trans-hept-2-enoyl-ACP + NADH => NAD + 6-methyl-heptanoyl-ACP in the cytosol_0. 6-methyl-trans-hept-2-enoyl-ACP:NAD+ oxidoreductase (A-specific) (EC 1.3.1.0), encoded by MEint10152_CDS_842.
- H+ + Malonyl-acyl-carrierprotein- + 6-methyl-heptanoyl-ACP => 8-methyl-3-oxo-nonanoyl-ACP + ACP + CO2 in the cytosol_0. 6-methyl-heptanoyl-ACP:malonyl-[acyl-carrier-protein] C-acyltransferase (decarboxylating) (EC 2.3.1.0), encoded by unknown gene and (MEint10152_CDS_935 or MEint10152_CDS_934).
- 8-methyl-3-oxo-nonanoyl-ACP + H+ + NADPH <=> 8-methyl-3-hydroxy-nonanoyl-ACP + NADP in the cytosol_0. 8-methyl-3-oxo-nonanoyl-ACP:NADP+ oxidoreductase (EC 1.1.1.0), encoded by MEint10152_CDS_841 or MEint10152_CDS_127 or MEint10152_CDS_202 or MEint10152_CDS_157.
- 8-methyl-trans-dec-2-enoyl-ACP + H+ + NADH => 8-methyl-decanoyl-ACP + NAD in the cytosol_0. 8-methyl-trans-dec-2-enoyl-ACP:NAD+ oxidoreductase (A-specific) (EC 1.3.1.0), encoded by MEint10152_CDS_842.
- 8-methyl-decanoyl-ACP + H+ + Malonyl-acyl-carrierprotein- => ACP + CO2 + 10-methyl-3-oxo-dodecanoyl-ACP in the cytosol_0. 8-methyl-decanoyl-ACP:malonyl-[acyl-carrier-protein] C-acyltransferase (decarboxylating) (EC 2.3.1.0), encoded by unknown gene and (MEint10152_CDS_935 or MEint10152_CDS_934).
- H+ + 10-methyl-3-oxo-dodecanoyl-ACP + NADPH <=> 10-methyl-3-hydroxy-dodecanoyl-ACP + NADP in the cytosol_0. 10-methyl-3-oxo-dodecanoyl-ACP:NADP+ oxidoreductase (EC 1.1.1.0), encoded by MEint10152_CDS_841 or MEint10152_CDS_127 or MEint10152_CDS_202 or MEint10152_CDS_157.
- H+ + 2-C-methyl-D-erythritol2-4-cyclodiphosphate + NADH => H2O + NAD + 1-Hydroxy-2-methyl-2-butenyl 4-diphosphate in the cytosol_0. MECDPDH, encoded by MEint10152_CDS_875.
- Stearoyllipoteichoic acid (n=24), linked, unsubstituted + 24 UDP-glucose <=> 24 UDP + Stearoyllipoteichoic acid (n=24), linked, glucose substituted in the cytosol_0. stearoyl-lipoteichoic acid synthesis (n=24), linked, glucose substituted (EC 2.4.1.52), encoded by MEint10152_CDS_312.
- GMP + dATP <=> dADP + GDP in the cytosol_0. guanylate kinase (GMP:dATP) (EC 2.7.4.8), encoded by MEint10152_CDS_422.
- Ubiquinone-8 + Glycolate <=> Ubiquinol-8 + Glyoxalate in the cytosol_0. Glycolate oxidase, encoded by unknown gene and MEint10152_CDS_1136 and unknown gene.
- H2O + Glyoxalate + NAD <=> 2 H+ + Oxalate + NADH in the cytosol_0. aldehyde dehydrogenase (glyoxylate, NAD), encoded by MEint10152_CDS_1632 or MEint10152_CDS_1412 or MEint10152_CDS_336 or MEint10152_CDS_1200.
- H+ + AMP + Triphosphate <=> PPi + ADP in the cytosol_0. adenylate kinase (Inorganic triphosphate) (EC 2.7.4.3), encoded by MEint10152_CDS_1670.
- Inositol 1-phosphate <=> D-glucose-6-phosphate in the cytosol_0. 1L-myo-Inositol-1-phosphate lyase (isomerizing) (EC 5.5.1.4), encoded by MEint10152_CDS_1393.
- D-glucose-6-phosphate <=> D-fructose-6-phosphate in the cytosol_0. D-Glucose-6-phosphate ketol-isomerase (EC 5.3.1.9), encoded by MEint10152_CDS_82.
- H+ + NADH + 5-methyl-trans-hex-2-enoyl-ACP => 5-methyl-hexanoyl-ACP + NAD in the cytosol_0. 5-methyl-trans-hex-2-enoyl-ACP:NAD+ oxidoreductase (A-specific) (EC 1.3.1.0), encoded by MEint10152_CDS_842.
- H+ + 5-methyl-hexanoyl-ACP + Malonyl-acyl-carrierprotein- => ACP + CO2 + 7-methyl-3-oxo-octanoyl-ACP in the cytosol_0. 5-methyl-hexanoyl-ACP:malonyl-[acyl-carrier-protein] C-acyltransferase (decarboxylating) (EC 2.3.1.0), encoded by unknown gene and (MEint10152_CDS_935 or MEint10152_CDS_934).
- H+ + 7-methyl-3-oxo-octanoyl-ACP + NADPH <=> NADP + 7-methyl-3-hydroxy-octanoyl-ACP in the cytosol_0. 7-methyl-3-oxo-octanoyl-ACP:NADP+ oxidoreductase (EC 1.1.1.0), encoded by MEint10152_CDS_841 or MEint10152_CDS_127 or MEint10152_CDS_202 or MEint10152_CDS_157.
- H+ + NADH + 11-methyl-trans-dodec-2-enoyl-ACP => NAD + 11-methyl-dodecanoyl-ACP in the cytosol_0. 11-methyl-trans-dodec-2-enoyl-ACP:NAD+ oxidoreductase (A-specific) (EC 1.3.1.0), encoded by MEint10152_CDS_842.
- H+ + Malonyl-acyl-carrierprotein- + 11-methyl-dodecanoyl-ACP => 13-methyl-3-oxo-tetra-decanoyl-ACP + ACP + CO2 in the cytosol_0. 11-methyl-dodecanoyl-ACP:malonyl-[acyl-carrier-protein] C-acyltransferase (decarboxylating) (EC 2.3.1.0), encoded by unknown gene and (MEint10152_CDS_935 or MEint10152_CDS_934).
- 13-methyl-3-oxo-tetra-decanoyl-ACP + H+ + NADPH <=> NADP + 13-methyl-3-hydroxy-tetra-decanoyl-ACP in the cytosol_0. 13-methyl-3-oxo-tetra-decanoyl-ACP:NADP+ oxidoreductase (EC 1.1.1.0), encoded by MEint10152_CDS_841 or MEint10152_CDS_127 or MEint10152_CDS_202 or MEint10152_CDS_157.
- H2O + 2-tetradec-7-enoyl-sn-glycerol 3-phosphate => H+ + Glycerol-3-phosphate + tetradecenoate in the cytosol_0. Lysophospholipase L2 (2-acylglycerophosphotidate, n-C14:1) (EC 3.1.1.5), encoded by MEint10152_CDS_1232.
- ATP + NH3 + Undecaprenyl-diphospho-N-acetylmuramoyl-(N-acetylglucosamine)-L-alanyl-D-glutamyl-L-lysyl-D-alanyl-D-alanine => H+ + Phosphate + Undecaprenyl-diphospho-N-acetylmuramoyl-(N-acetylglucosamine)-L-alanyl-D-glutaminyl-L-lysyl-D-alanyl-D-alanine + ADP in the cytosol_0. Undecaprenyl-diphospho-N-acetylmuramoyl-(N-acetylglucosamine)- (EC 6.3.1.2), encoded by MEint10152_CDS_1708 or MEint10152_CDS_1721.
- 3-Hydroxyisobutyrate + NAD <=> H+ + 3-Oxo-2-methylpropanoate + NADH in the cytosol_0. 3-Hydroxy-2-methylpropanoate:NAD+ oxidoreductase (EC 1.1.1.35), encoded by (MEint10152_CDS_167 or MEint10152_CDS_1673) or (MEint10152_CDS_1423 or MEint10152_CDS_1170).
- 3-Oxo-2-methylpropanoate + NAD + CoA <=> Propionyl-CoA + CO2 + NADH in the cytosol_0. 2-Methyl-3-oxopropanoate:NAD+ oxidoreductase (CoA-propanoylating) (EC 1.2.1.27), encoded by MEint10152_CDS_1675.
- H+ + Phosphate + Glycogen <=> Glucose-1-phosphate + glycogen(n-1) in the cytosol_0. cpd00155 phosphorylase (EC 2.4.1.1), encoded by MEint10152_CDS_2.
- H2O + NAD + Aminoacetaldehyde => 2 H+ + NADH + Glycine in the cytosol_0. aldehyde dehydrogenase (aminoacetaldehyde, NAD), encoded by MEint10152_CDS_1632 or MEint10152_CDS_1412 or MEint10152_CDS_336 or MEint10152_CDS_1200.
- gly-pro-L + H2O => H+ + L-Proline + Glycine in the cytosol_0. aminopeptidase, encoded by MEint10152_CDS_2016 or MEint10152_CDS_976 or (MEint10152_CDS_1671 or MEint10152_CDS_870).
- H2O + Ala-Leu => L-Leucine + L-Alanine in the cytosol_0. aminopeptidase (EC 3.4.13.18), encoded by MEint10152_CDS_2016 or MEint10152_CDS_976 or (MEint10152_CDS_1671 or MEint10152_CDS_870).
- 8-methyl-trans-non-2-enoyl-ACP + H+ + NADH => 8-methyl-nonanoyl-ACP + NAD in the cytosol_0. 8-methyl-trans-non-2-enoyl-ACP:NAD+ oxidoreductase (A-specific) (EC 1.3.1.0), encoded by MEint10152_CDS_842.
- 8-methyl-nonanoyl-ACP + H+ + Malonyl-acyl-carrierprotein- => ACP + 10-methyl-3-oxo-undecanoyl-ACP + CO2 in the cytosol_0. 8-methyl-nonanoyl-ACP:malonyl-[acyl-carrier-protein] C-acyltransferase (decarboxylating) (EC 2.3.1.0), encoded by unknown gene and (MEint10152_CDS_935 or MEint10152_CDS_934).
- H+ + 10-methyl-3-oxo-undecanoyl-ACP + NADPH <=> NADP + 10-methyl-3-hydroxy-undecanoyl-ACP in the cytosol_0. 10-methyl-3-oxo-undecanoyl-ACP:NADP+ oxidoreductase (EC 1.1.1.0), encoded by MEint10152_CDS_841 or MEint10152_CDS_127 or MEint10152_CDS_202 or MEint10152_CDS_157.
- 14-methyl-trans-hexa-dec-2-enoyl-ACP + H+ + NADH => 14-methyl-hexa-decanoyl-ACP + NAD in the cytosol_0. 14-methyl-trans-hexa-dec-2-enoyl-ACP:NAD+ oxidoreductase (A-specific) (EC 1.3.1.0), encoded by MEint10152_CDS_842.
- 14-methyl-trans-pentadec-2-enoyl-ACP + H+ + NADH => 14-methyl-pentadecanoyl-ACP + NAD in the cytosol_0. 14-methyl-trans-pentadec-2-enoyl-ACP:NAD+ oxidoreductase (A-specific) (EC 1.3.1.0), encoded by MEint10152_CDS_842.
- ATP + Holo-[carboxylase] + H2CO3 <=> H+ + Phosphate + Carboxybiotin-carboxyl-carrier protein + ADP in the cytosol_0. biotin-carboxyl-carrier-protein:carbon-dioxide ligase (ADP-forming) (EC 6.3.4.14), encoded by MEint10152_CDS_609 and MEint10152_CDS_609 and unknown genes.
- Isoheptadecanoyllipoteichoic acid (n=24), linked, unsubstituted + 24 UDP-glucose <=> 24 UDP + Isoheptadecanoyllipoteichoic acid (n=24), linked, glucose substituted in the cytosol_0. isoheptadecanoyl-lipoteichoic acid synthesis (n=24), linked, glucose substituted (EC 2.4.1.52), encoded by MEint10152_CDS_312.
- H+ + NADH + (2E)-Decenoyl-CoA => Decanoyl-CoA + NAD in the cytosol_0. acyl-CoA dehydrogenase (decanoyl-CoA) (EC 1.3.99.3), encoded by MEint10152_CDS_888.
- 4 H+ + 4 Cytochrome c2+ + O2 <=> 2 H2O + 4 Cytochrome c3+ in the cytosol_0. Ferrocytochrome-c:oxygen oxidoreductase (EC 1.9.3.1), encoded by MEint10152_CDS_1694 or MEint10152_CDS_1542 or (MEint10152_CDS_317 or MEint10152_CDS_1763).
- Succinylbenzoyl-CoA => 1-4-Dihydroxy-2-naphthoate + CoA in the cytosol_0. O-Succinylbenzoyl-CoA 1,4-dihydroxy-2-naphthoate-lyase (EC 4.1.3.36), encoded by MEint10152_CDS_234.
- 2 2-Methylbutyryl-CoA + O2 => 2 H2O + 2 Tiglyl-CoA in the cytosol_0. (S)-2-methylbutanoyl-CoA:oxygen 2,3-oxidoreductase (EC 1.3.99.2), encoded by MEint10152_CDS_888 or (MEint10152_CDS_1206 or MEint10152_CDS_673 or MEint10152_CDS_363 or MEint10152_CDS_1230 or MEint10152_CDS_1238 or MEint10152_CDS_1674 or MEint10152_CDS_1212 or MEint10152_CDS_1229 or MEint10152_CDS_639 or MEint10152_CDS_1205 or MEint10152_CDS_128 or MEint10152_CDS_1164 or MEint10152_CDS_1211).
- H2O + 5-Hydroxyisourate => CO2 + (R)-Allantoin in the cytosol_0. rxn04132, encoded by unknown gene.
- H2O + 5-Hydroxyisourate => Allantoin + CO2 in the cytosol_0. rxn04133, encoded by unknown gene.
- H+ <=> H_b in the extracellular_0. EX H, no gene assigned.
- Fumarate + Menaquinol 8 <=> Succinate + Menaquinone 8 in the cytosol_0. fumarate reductase (EC 1.3.99.1), encoded by (MEint10152_CDS_190 and MEint10152_CDS_189) or (unknown gene and MEint10152_CDS_1188 and unknown gene and MEint10152_CDS_1187 and unknown genes or MEint10152_CDS_189.
- Fumarate + 2-Demethylmenaquinol 8 <=> Succinate + 2-Demethylmenaquinone 8 in the cytosol_0. fumarate reductase (EC 1.3.99.1), encoded by (MEint10152_CDS_190 and MEint10152_CDS_189) or MEint10152_CDS_189 or (unknown gene and MEint10152_CDS_1188 and unknown gene and MEint10152_CDS_1187 and unknown genes.
- 2-Demethylmenaquinone 8 + Glycolate => Glyoxalate + 2-Demethylmenaquinol 8 in the cytosol_0. Glycolate oxidase, encoded by unknown gene and MEint10152_CDS_1136 and unknown gene.
- H+ + NADH + 2-Demethylmenaquinone 8 => NAD + 2-Demethylmenaquinol 8 in the cytosol_0. NADH dehydrogenase (demethylmenaquinone-8 & 0 protons) (EC 1.6.5.3), encoded by MEint10152_CDS_111 or MEint10152_CDS_1716.
- H+ + NADH + Menaquinone 8 => NAD + Menaquinol 8 in the cytosol_0. NADH dehydrogenase (menaquinone-8 & 0 protons) (EC 1.6.5.3), encoded by MEint10152_CDS_111 or MEint10152_CDS_1716.
- Menaquinone 8 + Glycolate => Glyoxalate + Menaquinol 8 in the cytosol_0. Glycolate oxidase, encoded by unknown gene and MEint10152_CDS_1136 and unknown gene.
- S-Dihydroorotate + Menaquinone 8 => Orotate + Menaquinol 8 in the cytosol_0. dihydroorotic acid (menaquinone-8) (EC 1.3.3.1), encoded by MEint10152_CDS_1816.
- 2-Hydroxyethyl-ThPP + 2-Oxobutyrate <=> 2-Aceto-2-hydroxybutanoate + TPP in the cytosol_0. (S)-2-Aceto-2-hydroxybutanoate pyruvate-lyase (carboxylating) (EC 2.2.1.6), encoded by (MEint10152_CDS_1063 or MEint10152_CDS_1800) and MEint10152_CDS_1064.
- ALCTT + TPP <=> 2-Hydroxyethyl-ThPP + Pyruvate in the cytosol_0. 2-Acetolactate pyruvate-lyase (carboxylating) (EC 2.2.1.6), encoded by (MEint10152_CDS_1063 or MEint10152_CDS_1800) and MEint10152_CDS_1064.